iPSC_DA (opencobra/cobratoolbox): Citric acid cycle
Organism: Homo sapiens
14 reactions and 21 genes.

1. ATP-Citrate Lyase, EC 2.3.3.8, 4.1.3.6
   ATP + CoA + Citrate → ADP + Orthophosphate + Acetyl Coenzyme A + Oxaloacetate  (cytosol)
   Genes: (ACLY) or (ACLY)

2. Isocitrate Dehydrogenase (NADP+), EC 1.1.1.42
   NADP+ + Isocitric Acid → 2-Oxoglutarate + CO2 + NADPH  (peroxisome)
   Genes: IDH1

3. Succinate- Coenzyme A Ligase (GDP-Forming), EC 6.2.1.4
   CoA + GTP + Succinate ⇌ Orthophosphate + GDP + Succinyl Coenzyme A  (mitochondrion)
   Genes: SUCLG1 and SUCLG2

4. Succinate- Coenzyme A Ligase (ADP-Forming), EC 6.2.1.5
   CoA + ATP + Succinate → ADP + Orthophosphate + Succinyl Coenzyme A  (mitochondrion)
   Genes: SUCLG1 and SUCLA2

5. Succinate:Ubiquinone Oxidoreductase
   Ubiquinone-10 + Succinate → Ubiquinol-10 + Fumarate  (mitochondrion)
   Genes: SDHA and SDHB and SDHC and SDHD

6. Fumarase, Mitochondrial, EC 4.2.1.2
   H2O + Fumarate ⇌ (S)-Malate  (mitochondrion)
   Genes: FH

7. Malate Dehydrogenase, Mitochondrial, EC 1.1.1.299, 1.1.1.37
   NAD+ + (S)-Malate ⇌ H+ + NADH + Oxaloacetate  (mitochondrion)
   Genes: (MDH2) or (MDH1)

8. Citrate Synthase, EC 2.3.3.1, 2.3.3.16, 2.3.3.3
   H2O + Acetyl Coenzyme A + Oxaloacetate → H+ + CoA + Citrate  (mitochondrion)
   Genes: (CS) or (CS)

9. Aconitate Hydratase, EC 4.2.1.3
   Citrate ⇌ Isocitric Acid  (mitochondrion)
   Genes: (ACO2) or (ACO1)

10. Isocitrate Dehydrogenase (NAD+), EC 1.1.1.286, 1.1.1.41
   NAD+ + Isocitric Acid → 2-Oxoglutarate + NADH + CO2  (mitochondrion)
   Genes: (IDH3G and IDH3B and IDH3A) or (IDH3B and IDH3G and IDH3A) or (IDH3B and IDH3G and IDH3A) or (IDH3B and IDH3G and IDH3A) or (IDH3G and IDH3A and IDH3B) or (IDH3G and IDH3A and IDH3B)

11. Isocitrate Dehydrogenase (NADP+)
   NADP+ + Isocitric Acid ⇌ NADPH + 2-Oxoglutarate + CO2  (mitochondrion)
   Genes: IDH2

12. Aconitase, EC 4.2.1.3
   Citrate ⇌ Isocitric Acid  (cytosol)
   Genes: (IREB2) or (ACO1)

13. Isocitrate Dehydrogenase (NADP)
   NADP+ + Isocitric Acid → NADPH + 2-Oxoglutarate + CO2  (cytosol)
   Genes: IDH1

14. Citrate Lyase, EC 4.1.3.6
   Citrate → Acetate + Oxaloacetate  (cytosol)
   Genes: (CLYBL) or (CLYBL)

Genes: ACLY, ACO2, ACO1, CS, FH, IDH3G, IDH3B, IDH3A, IDH1, IDH2, MDH2, MDH1, SUCLG1, SUCLG2, SUCLA2, SDHA, SDHB, SDHC, SDHD, IREB2, CLYBL